One subsystem of Path2Models BMID000000140685, a genome-scale metabolic model of Filifactor alocis (strain ATCC 35896 / D40 B5): 15 reactions and 19 genes.
The model assigns no subsystems; reactions are grouped by the KEGG pathway of their KEGG reaction, so a group may be only a fragment of its pathway. Arrows are two-way because the pipeline did not curate directions.

reaction | equation | compartment | EC | gene rule | PMID
UDP-N-acetylmuramoyl-L-alanyl-D-glutamyl-meso-2,6-diaminoheptanedioate:D-alanyl-D-alanine ligase(ADP-forming) | H(+) + UDP-N-acetylmuramoyl-L-alanyl-D-glutamyl-6-carboxy-L-lysyl-D-alanyl-D-alanine + ADP + phosphate <-> UDP-N-acetylmuramoyl-L-alanyl-D-gamma-glutamyl-meso-2,6-diaminoheptanedioate(4-) + ATP + D-alanyl-D-alanine | intracellular | 6.3.2.10, 6.3.2.15 | HMPREF0389_RS01645 [HMPREF0389_00304] or MetaCyc_GHHW_327_MONOMER | -
D-alanine:D-alanine ligase (ADP-forming) | H(+) + D-alanyl-D-alanine + ADP + phosphate <-> 2 D-alanine zwitterion + ATP | intracellular | 6.3.2.4 | HMPREF0389_RS00500 [HMPREF0389_00532] or MetaCyc_GHHW_98_MONOMER | -
UDP-N-acetylmuramoyl-L-alanyl-D-glutamyl-L-lysine:alanyl-D-alanine ligase (ADP-forming) | H(+) + ADP + UDP-N-acetyl-alpha-D-muramoyl-L-alanyl-gamma-D-glutamyl-L-lysyl-D-alanyl-D-alanine + phosphate <-> ATP + D-alanyl-D-alanine + UDP-N-acetylmuramoyl-L-alanyl-D-gamma-glutamyl-L-lysine(3-) | intracellular | 6.3.2.10 | HMPREF0389_RS01645 [HMPREF0389_00304] | -
UDP-N-acetylmuramoyl-L-alanyl-D-glutamate:L-lysine gamma-ligase (ADP-forming) | H(+) + ADP + UDP-N-acetylmuramoyl-L-alanyl-D-gamma-glutamyl-L-lysine(3-) + phosphate <-> ATP + L-lysinium(1+) + UDP-N-acetylmuramoyl-L-alanyl-D-glutamate(4-) | intracellular | 6.3.2.7 | MetaCyc_GHHW_1047_MONOMER | -
UDP-N-acetylmuramoyl-L-alanyl-D-glutamate:(L)-meso-2,6-diaminoheptanedioate gamma-ligase (ADP-forming) | H(+) + UDP-N-acetylmuramoyl-L-alanyl-D-gamma-glutamyl-meso-2,6-diaminoheptanedioate(4-) + ADP + phosphate <-> ATP + meso-2,6-diaminopimelic acid dizwitterion + UDP-N-acetylmuramoyl-L-alanyl-D-glutamate(4-) | intracellular | 6.3.2.13 | HMPREF0389_RS05300 [HMPREF0389_00596] or MetaCyc_GHHW_1047_MONOMER | -
UDP-N-acetylmuramoyl-L-alanine:D-glutamate ligase(ADP-forming) | H(+) + ADP + phosphate + UDP-N-acetylmuramoyl-L-alanyl-D-glutamate(4-) <-> UDP-N-acetylmuramoyl-L-alaninate(3-) + ATP + D-glutamate | intracellular | 6.3.2.9 | murD [HMPREF0389_00306] or MetaCyc_GHHW_325_MONOMER | -
UDP-N-acetylmuramate:L-alanine ligase (ADP-forming) | H(+) + UDP-N-acetylmuramoyl-L-alaninate(3-) + ADP + phosphate <-> ATP + L-alanine zwitterion + UDP-N-acetyl-alpha-D-muramate | intracellular | 6.3.2.8 | murC [HMPREF0389_00592] or MetaCyc_GHHW_1043_MONOMER | -
UDP-N-acetylmuramate:NADP+ oxidoreductase | H(+) + NADH(2-) + UDP-N-acetyl-3-O-(1-carboxylatovinyl)-alpha-D-glucosamine <-> UDP-N-acetyl-alpha-D-muramate + NAD(+) | intracellular | 1.1.1.158 | murB [HMPREF0389_01258] | -
UDP-N-acetylmuramate:NADP+ oxidoreductase | H(+) + UDP-N-acetyl-3-O-(1-carboxylatovinyl)-alpha-D-glucosamine + NADPH <-> NADP(+) + UDP-N-acetyl-alpha-D-muramate | intracellular | 1.1.1.158 | murB [HMPREF0389_01258] or MetaCyc_GHHW_1648_MONOMER | -
undecaprenyl-diphosphate phosphohydrolase | H2O + Undecaprenyl diphosphate <-> H(+) + ditrans,octacis-undecaprenyl phosphate + phosphate | intracellular | 3.6.1.27 | HMPREF0389_RS02495 [HMPREF0389_00138] | -
UDPMurAc(oyl-L-Ala-D-gamma-Glu-L-Lys-D-Ala-D-Ala):undecaprenyl-phosphate phospho-N-acetylmuramoyl-pentapeptide-transferase | undecaprenyldiphosphonato-N-acetylmuramoyl-L-alanyl-D-gamma-glutamyl-L-lysyl-D-alanyl-D-alanine + UMP(2-) <-> UDP-N-acetyl-alpha-D-muramoyl-L-alanyl-gamma-D-glutamyl-L-lysyl-D-alanyl-D-alanine + ditrans,octacis-undecaprenyl phosphate | intracellular | 2.7.8.13 | mraY [HMPREF0389_00305] | -
UDP-N-acetylmuramoyl-L-alanyl-gamma-D-glutamyl-meso-2,6-diaminopimeloyl-D-alanyl-D-alanine:undecaprenyl-phosphate phospho-N-acetylmuramoyl-pentapeptide-transferase | UDP-N-acetylmuramoyl-L-alanyl-D-glutamyl-6-carboxy-L-lysyl-D-alanyl-D-alanine + ditrans,octacis-undecaprenyl phosphate <-> N-acetylmuramoyl-L-alanyl-D-glutamyl-meso-2,6-diaminopimelyl-D-alanyl-D-alanine-diphosphoundecaprenol + UMP(2-) | intracellular | 2.7.8.13 | mraY [HMPREF0389_00305] or MetaCyc_GHHW_326_MONOMER | -
UDP-N-acetyl-D-glucosamine:undecaprenyl-diphospho-N-acetylmuramoyl-L-alanyl-gamma-D-glutamyl-meso-2,6-diaminopimeloyl-D-alanyl-D-alanine 4-beta-N-acetylglucosaminlytransferase | H(+) + N-acetylmuramoyl-L-alanyl-D-glutamyl-meso-2,6-diaminopimelyl-D-alanyl-D-alanine-diphosphoundecaprenyl-N-acetylglucosamine + UDP <-> N-acetylmuramoyl-L-alanyl-D-glutamyl-meso-2,6-diaminopimelyl-D-alanyl-D-alanine-diphosphoundecaprenol + UDP-N-acetyl-alpha-D-glucosamine(2-) | intracellular | 2.4.1.227 | murG [HMPREF0389_00308] or MetaCyc_GHHW_323_MONOMER | -
Phosphoenolpyruvate:UDP-N-acetyl-D-glucosamine 1-carboxyvinyl-transferase | UDP-N-acetyl-alpha-D-glucosamine(2-) + phosphoenolpyruvate <-> UDP-N-acetyl-3-O-(1-carboxylatovinyl)-alpha-D-glucosamine + phosphate | intracellular | 2.5.1.7 | murA [HMPREF0389_00075] or MetaCyc_GHHW_556_MONOMER | -
UDP-N-acetyl-D-glucosamine:N-acetyl-alpha-D-muramyl(oyl-L-Ala-gamma-D-Glu-L-Lys-D-Ala-D-Ala)-diphosphoundecaprenol 4-beta-N-acetylglucosaminlytransferase | H(+) + undecaprenyldiphosphonato-N-acetyl-(N-acetylglucosaminyl)muramoyl-L-alanyl-gamma-D-glutamyl-L-lysyl-D-alanyl-D-alanine + UDP <-> undecaprenyldiphosphonato-N-acetylmuramoyl-L-alanyl-D-gamma-glutamyl-L-lysyl-D-alanyl-D-alanine + UDP-N-acetyl-alpha-D-glucosamine(2-) | intracellular | 2.4.1.227 | murG [HMPREF0389_00308] or MetaCyc_GHHW_323_MONOMER | -

Genes: HMPREF0389_RS01645, MetaCyc_GHHW_327_MONOMER, HMPREF0389_RS05300, MetaCyc_GHHW_1047_MONOMER, murC, MetaCyc_GHHW_1043_MONOMER, murD, MetaCyc_GHHW_325_MONOMER, HMPREF0389_RS00500, MetaCyc_GHHW_98_MONOMER, murA, MetaCyc_GHHW_556_MONOMER, murB, MetaCyc_GHHW_1648_MONOMER, HMPREF0389_RS02495, murG, MetaCyc_GHHW_323_MONOMER, mraY, MetaCyc_GHHW_326_MONOMER

Subsystem: Peptidoglycan biosynthesis